output_pathwaytools_UTI89 (PaulineGHG/aucomana): glycogen degradation II
Organism: an organism or community that the file does not name
5 reactions and 11 genes.

- D-glucopyranose + ATP => D-glucopyranose 6-phosphate + ADP + H+ in the cytosol. glucokinase, encoded by (UTI89_C1247) or (UTI89_C3652) or (UTI89_C1393) or (UTI89_C1781) or (UTI89_C2720) or (UTI89_C1392) or (UTI89_C0670).
- α-D-glucopyranose 1-phosphate <=> D-glucopyranose 6-phosphate in the cytosol. phosphoglucomutase, encoded by UTI89_C0693.
- a glycogen + phosphate => an α-limit dextrin + α-D-glucopyranose 1-phosphate in the cytosol. maltodextrin phosphorylase, encoded by (UTI89_C3918) or (UTI89_C3937).
- an α-limit dextrin => a debranched α-limit dextrin in the cytosol. 4-alpha-glucanotransferase, encoded by UTI89_C3917.
- a debranched α-limit dextrin + phosphate => α-D-glucopyranose 1-phosphate in the cytosol. maltodextrin phosphorylase, encoded by (UTI89_C3918) or (UTI89_C3937).